A KEGG organism pathway
Organism: Pseudomonas kielensis (Prokaryotes > Bacteria > other Gammaproteobacteria > Pseudomonas)
Projected from a reference pathway through KEGG orthologs, so not all of it need apply to this organism.

## Reaction sequence 1
1) Benzoate => (1R,6S)-1,6-Dihydroxycyclohexa-2,4-diene-1-carboxylate. Benzoate + NADH + H+ + Oxygen <=> (1R,6S)-1,6-Dihydroxycyclohexa-2,4-diene-1-carboxylate + NAD+ (R05621, EC 1.14.12.10). Catalysed by benzoate/toluate 1,2-dioxygenase subunit alpha: benA (Q1W70_24425); benzoate/toluate 1,2-dioxygenase subunit beta: benB (Q1W70_24420); benzoate/toluate 1,2-dioxygenase reductase component: benC (Q1W70_24415).
2) (1R,6S)-1,6-Dihydroxycyclohexa-2,4-diene-1-carboxylate => Catechol. (1R,6S)-1,6-Dihydroxycyclohexa-2,4-diene-1-carboxylate + NAD+ <=> Catechol + NADH + CO2 + H+ (R00813, EC 1.3.1.25). Catalysed by dihydroxycyclohexadiene carboxylate dehydrogenase: Q1W70_24410.
3) New starting compound: Toluate => cis-1,2-Dihydroxy-4-methylcyclohexa-3,5-diene-1-carboxylate. Toluate + Oxygen + NADH + H+ <=> cis-1,2-Dihydroxy-4-methylcyclohexa-3,5-diene-1-carboxylate + NAD+ (R05290, EC 1.14.12.-). Catalysed by benzoate/toluate 1,2-dioxygenase subunit alpha: benA; benzoate/toluate 1,2-dioxygenase subunit beta: benB; benzoate/toluate 1,2-dioxygenase reductase component: benC.
4) cis-1,2-Dihydroxy-4-methylcyclohexa-3,5-diene-1-carboxylate => 4-Methylcatechol. cis-1,2-Dihydroxy-4-methylcyclohexa-3,5-diene-1-carboxylate + NAD+ <=> 4-Methylcatechol + CO2 + NADH + H+ (R05292, EC 1.3.1.67). Catalysed by dihydroxycyclohexadiene carboxylate dehydrogenase: Q1W70_24410.
5) New starting compound: o-Toluate => 1,2-Dihydroxy-6-methylcyclohexa-3,5-dienecarboxylate. o-Toluate + Oxygen + NADH + H+ <=> 1,2-Dihydroxy-6-methylcyclohexa-3,5-dienecarboxylate + NAD+ (R05428, EC 1.14.12.-). Catalysed by benzoate/toluate 1,2-dioxygenase subunit alpha: benA; benzoate/toluate 1,2-dioxygenase subunit beta: benB; benzoate/toluate 1,2-dioxygenase reductase component: benC.
6) 1,2-Dihydroxy-6-methylcyclohexa-3,5-dienecarboxylate => 2,3-Dihydroxytoluene. 1,2-Dihydroxy-6-methylcyclohexa-3,5-dienecarboxylate + NAD+ <=> 2,3-Dihydroxytoluene + NADH + CO2 + H+ (R05314, EC 1.3.1.68). Catalysed by dihydroxycyclohexadiene carboxylate dehydrogenase: Q1W70_24410.
7) New starting compound: m-Methylbenzoate => 1,6-Dihydroxy-5-methylcyclohexa-2,4-dienecarboxylate. m-Methylbenzoate + NADH + Oxygen + H+ <=> 1,6-Dihydroxy-5-methylcyclohexa-2,4-dienecarboxylate + NAD+ (R05665, EC 1.14.12.-). Catalysed by benzoate/toluate 1,2-dioxygenase subunit alpha: benA; benzoate/toluate 1,2-dioxygenase subunit beta: benB; benzoate/toluate 1,2-dioxygenase reductase component: benC.
8) 1,6-Dihydroxy-5-methylcyclohexa-2,4-dienecarboxylate => 2,3-Dihydroxytoluene. 1,6-Dihydroxy-5-methylcyclohexa-2,4-dienecarboxylate + NAD+ <=> 2,3-Dihydroxytoluene + CO2 + NADH + H+ (R05309, EC 1.3.1.-). Catalysed by dihydroxycyclohexadiene carboxylate dehydrogenase: Q1W70_24410.

## Reaction sequence 2
1) Catechol => cis,cis-Muconate. Catechol + Oxygen <=> cis,cis-Muconate (R00817, EC 1.13.11.1). Catalysed by catechol 1,2-dioxygenase: catA (Q1W70_24435).
2) cis,cis-Muconate <=> (S)-5-Oxo-2,5-dihydrofuran-2-acetate (R06989, EC 5.5.1.1). Catalysed by muconate cycloisomerase: Q1W70_24445.
3) (S)-5-Oxo-2,5-dihydrofuran-2-acetate <=> 2-Oxo-2,3-dihydrofuran-5-acetate (R06990, EC 5.3.3.4). Catalysed by muconolactone D-isomerase: catC (Q1W70_24440).
4) 2-Oxo-2,3-dihydrofuran-5-acetate => 3-Oxoadipate. 2-Oxo-2,3-dihydrofuran-5-acetate + H2O <=> 3-Oxoadipate (R02991, EC 3.1.1.24). Catalysed by 3-oxoadipate enol-lactonase: Q1W70_03345, pcaD (Q1W70_04215).

## Further reactions
2-Hydroxymuconate semialdehyde => 2-Hydroxymuconate. 2-Hydroxymuconate semialdehyde + NAD+ + H2O <=> 2-Hydroxymuconate + NADH + H+ (R02762, EC 1.2.1.85). Catalysed by aminomuconate-semialdehyde/2-hydroxymuconate-6-semialdehyde dehydrogenase: Q1W70_06535.
gamma-Oxalocrotonate => 2-Hydroxy-2,4-pentadienoate. gamma-Oxalocrotonate <=> 2-Hydroxy-2,4-pentadienoate + CO2 (R02602, EC 4.1.1.77). Catalysed by 2-oxo-3-hexenedioate decarboxylase: Q1W70_06555.
2-Hydroxy-2,4-pentadienoate => 4-Hydroxy-2-oxopentanoate. 2-Hydroxy-2,4-pentadienoate + H2O <=> 4-Hydroxy-2-oxopentanoate (R02601, EC 4.2.1.80). Catalysed by 2-keto-4-pentenoate hydratase: Q1W70_06540.
4-Hydroxy-2-oxopentanoate => Pyruvate + Acetaldehyde. Acetaldehyde + Pyruvate <=> 4-Hydroxy-2-oxopentanoate (R00750, EC 4.1.3.39). Catalysed by 4-hydroxy 2-oxovalerate aldolase: dmpG (Q1W70_06550).
Acetaldehyde => Acetyl-CoA. Acetaldehyde + CoA + NAD+ <=> Acetyl-CoA + NADH + H+ (R00228, EC 1.2.1.10). Catalysed by acetaldehyde dehydrogenase: Q1W70_06545.
2-Hydroxy-5-methyl-cis,cis-muconic semialdehyde => 2-Hydroxy-5-methyl-cis,cis-muconate. 2-Hydroxy-5-methyl-cis,cis-muconic semialdehyde + NAD+ + H2O <=> 2-Hydroxy-5-methyl-cis,cis-muconate + NADH + H+ (R05353, EC 1.2.1.85). Catalysed by aminomuconate-semialdehyde/2-hydroxymuconate-6-semialdehyde dehydrogenase: Q1W70_06535.
2-Oxo-5-methyl-cis-muconate => 2-Hydroxy-cis-hex-2,4-dienoate. 2-Oxo-5-methyl-cis-muconate <=> 2-Hydroxy-cis-hex-2,4-dienoate + CO2 (R05374, EC 4.1.1.77). Catalysed by 2-oxo-3-hexenedioate decarboxylase: Q1W70_06555.
5-Carboxymethyl-2-hydroxymuconate <=> 5-Carboxy-2-oxohept-3-enedioate (R04379, EC 5.3.3.10). Catalysed by 5-carboxymethyl-2-hydroxymuconate isomerase: Q1W70_03565.
4-Methylcatechol => 3-Methyl-cis,cis-hexadienedioate. 4-Methylcatechol + Oxygen <=> 3-Methyl-cis,cis-hexadienedioate (R05299, EC 1.13.11.1). Catalysed by catechol 1,2-dioxygenase: catA.
3-Methyl-cis,cis-hexadienedioate <=> 3-Methylmuconolactone (R09229, EC 5.5.1.1). Catalysed by muconate cycloisomerase: Q1W70_24445.
Toluate => cis-1,2-Dihydroxy-4-methylcyclohexa-3,5-diene-1-carboxylate. Toluate + Oxygen + NADPH + H+ <=> cis-1,2-Dihydroxy-4-methylcyclohexa-3,5-diene-1-carboxylate + NADP+ (R05291, EC 1.14.12.-). Catalysed by benzoate/toluate 1,2-dioxygenase subunit alpha: benA; benzoate/toluate 1,2-dioxygenase subunit beta: benB; benzoate/toluate 1,2-dioxygenase reductase component: benC.
cis-1,2-Dihydroxy-4-methylcyclohexa-3,5-diene-1-carboxylate => 4-Methylcatechol. cis-1,2-Dihydroxy-4-methylcyclohexa-3,5-diene-1-carboxylate + NADP+ <=> 4-Methylcatechol + CO2 + NADPH + H+ (R05293, EC 1.3.1.67). Catalysed by dihydroxycyclohexadiene carboxylate dehydrogenase: Q1W70_24410.
2-Carboxy-2,5-dihydro-5-oxofuran-2-acetate => 2-Oxo-2,3-dihydrofuran-5-acetate. 2-Carboxy-2,5-dihydro-5-oxofuran-2-acetate <=> 2-Oxo-2,3-dihydrofuran-5-acetate + CO2 (R03470, EC 4.1.1.44). Catalysed by 4-carboxymuconolactone decarboxylase: Q1W70_06065, Q1W70_21010.
Benzoate => (1R,6S)-1,6-Dihydroxycyclohexa-2,4-diene-1-carboxylate. Benzoate + NADPH + H+ + Oxygen <=> (1R,6S)-1,6-Dihydroxycyclohexa-2,4-diene-1-carboxylate + NADP+ (R05622, EC 1.14.12.10). Catalysed by benzoate/toluate 1,2-dioxygenase subunit alpha: benA; benzoate/toluate 1,2-dioxygenase subunit beta: benB; benzoate/toluate 1,2-dioxygenase reductase component: benC.
Phenol => 4-Hydroxybenzoate. 4-Hydroxybenzoate <=> Phenol + CO2 (R01238, EC 4.1.1.61). Catalysed by flavin prenyltransferase: ubiX (Q1W70_13570), Q1W70_25060.
1-Hydroxymethylnaphthalene => 1-Naphthaldehyde. 1-Hydroxymethylnaphthalene + NAD+ <=> 1-Naphthaldehyde + NADH + H+ (R06917, EC 1.1.1.1). Catalysed by S-(hydroxymethyl)glutathione dehydrogenase / alcohol dehydrogenase: Q1W70_04680, Q1W70_23090; alcohol dehydrogenase, propanol-preferring: Q1W70_26985; alcohol dehydrogenase: yiaY (Q1W70_04055).
(2-Naphthyl)methanol => 2-Naphthaldehyde. (2-Naphthyl)methanol + NAD+ <=> 2-Naphthaldehyde + NADH + H+ (R06927, EC 1.1.1.1). Catalysed by S-(hydroxymethyl)glutathione dehydrogenase / alcohol dehydrogenase: Q1W70_04680, Q1W70_23090; alcohol dehydrogenase, propanol-preferring: Q1W70_26985; alcohol dehydrogenase: yiaY.
2-Fluorobenzoate => 6-Fluorocyclohexadiene-cis,cis-1,2-diol-1-carboxylate. 2-Fluorobenzoate + NADH + H+ + Oxygen <=> 6-Fluorocyclohexadiene-cis,cis-1,2-diol-1-carboxylate + NAD+ (R08101, EC 1.14.12.10). Catalysed by benzoate/toluate 1,2-dioxygenase subunit alpha: benA; benzoate/toluate 1,2-dioxygenase subunit beta: benB; benzoate/toluate 1,2-dioxygenase reductase component: benC.
3-Fluorobenzoate => 5-Fluorocyclohexadiene-cis,cis-1,2-diol-1-carboxylate. 3-Fluorobenzoate + NADH + H+ + Oxygen <=> 5-Fluorocyclohexadiene-cis,cis-1,2-diol-1-carboxylate + NAD+ (R08109, EC 1.14.12.10). Catalysed by benzoate/toluate 1,2-dioxygenase subunit alpha: benA; benzoate/toluate 1,2-dioxygenase subunit beta: benB; benzoate/toluate 1,2-dioxygenase reductase component: benC.
5-Fluorocyclohexadiene-cis,cis-1,2-diol-1-carboxylate => 4-Fluorocatechol. 5-Fluorocyclohexadiene-cis,cis-1,2-diol-1-carboxylate + NAD+ <=> 4-Fluorocatechol + NADH + CO2 + H+ (R08112, EC 1.3.1.25). Catalysed by dihydroxycyclohexadiene carboxylate dehydrogenase: Q1W70_24410.
4-Fluorobenzoate => 4-Fluorocyclohexadiene-cis,cis-1,2-diol-1-carboxylate. 4-Fluorobenzoate + NADH + H+ + Oxygen <=> 4-Fluorocyclohexadiene-cis,cis-1,2-diol-1-carboxylate + NAD+ (R08110, EC 1.14.12.10). Catalysed by benzoate/toluate 1,2-dioxygenase subunit alpha: benA; benzoate/toluate 1,2-dioxygenase subunit beta: benB; benzoate/toluate 1,2-dioxygenase reductase component: benC.
4-Fluorocyclohexadiene-cis,cis-1,2-diol-1-carboxylate => 4-Fluorocatechol. 4-Fluorocyclohexadiene-cis,cis-1,2-diol-1-carboxylate + NAD+ <=> 4-Fluorocatechol + NADH + CO2 + H+ (R08113, EC 1.3.1.25). Catalysed by dihydroxycyclohexadiene carboxylate dehydrogenase: Q1W70_24410.

This pathway is Degradation of aromatic compounds - Pseudomonas kielensis.
KEGG pathway pkj01220
Class: Pathway map

## Modules complete in this genome
Benzoate degradation, benzoate => catechol / methylbenzoate => methylcatechol (M00551)
Catechol ortho-cleavage, catechol => 3-oxoadipate (M00568)
